One subsystem of task3_part1 (Omid-SH/COBRA-toolbox), a genome-scale metabolic model of an organism or community that the file does not name: 10 reactions.
The model file names no subsystems; reactions are grouped by the subsystem or pathway that their identifiers have in BiGG, VMH, KEGG or MetaCyc, so a group may be only a fragment of its pathway.

1. Glucose 6-phosphate dehydrogenase, EC 1.1.1.363, 1.1.1.49
   D-Glucose 6-phosphate + Nicotinamide adenine dinucleotide phosphate <=> 6-phospho-D-glucono-1,5-lactone + H+ + Nicotinamide adenine dinucleotide phosphate - reduced  (cytosol)

2. 6-phosphogluconolactonase, EC 3.1.1.31
   6-phospho-D-glucono-1,5-lactone + H2O => 6-Phospho-D-gluconate + H+  (cytosol)

3. 6-phosphogluconate dehydratase, EC 4.2.1.12
   6-Phospho-D-gluconate => 2-Dehydro-3-deoxy-D-gluconate 6-phosphate + H2O  (cytosol)

4. 2-dehydro-3-deoxy-phosphogluconate aldolase, EC 4.1.2.14, 4.1.2.55
   2-Dehydro-3-deoxy-D-gluconate 6-phosphate => Glyceraldehyde 3-phosphate + Pyruvate  (cytosol)

5. Transaldolase, EC 2.2.1.2
   Glyceraldehyde 3-phosphate + Sedoheptulose 7-phosphate <=> D-Erythrose 4-phosphate + D-Fructose 6-phosphate  (cytosol)

6. Transketolase, EC 2.2.1.1
   D-Erythrose 4-phosphate + xu5p-D <=> D-Fructose 6-phosphate + Glyceraldehyde 3-phosphate  (cytosol)

7. Transketolase, EC 2.2.1.1
   Alpha-D-Ribose 5-phosphate + xu5p-D <=> Glyceraldehyde 3-phosphate + Sedoheptulose 7-phosphate  (cytosol)

8. Phosphogluconate dehydrogenase, EC 1.1.1.351, 1.1.1.44
   6-Phospho-D-gluconate + Nicotinamide adenine dinucleotide phosphate => CO2 + Nicotinamide adenine dinucleotide phosphate - reduced + ru5p-D  (cytosol)

9. Ribulose 5-phosphate 3-epimerase, EC 5.1.3.1
   ru5p-D <=> xu5p-D  (cytosol)

10. Ribose-5-phosphate isomerase, EC 5.3.1.6
   Alpha-D-Ribose 5-phosphate <=> ru5p-D  (cytosol)

Subsystem: Pentose phosphate pathway